Benzoate degradation in Rickettsia prowazekii (strain Rp22)
Subsystem of Path2Models BMID000000142195, a genome-scale metabolic model of Rickettsia prowazekii (strain Rp22). It holds 4 reactions and 3 genes.
The model assigns no subsystems; reactions are grouped by the KEGG pathway of their KEGG reaction, so a group may be only a fragment of its pathway. Arrows are two-way because the pipeline did not curate directions.

- H2O + crotonoyl-CoA(4-) ⇌ (S)-3-hydroxybutanoyl-CoA(4-) in the intracellular. (S)-3-Hydroxybutanoyl-CoA hydro-lyase (EC 4.2.1.-, 4.2.1.116, 4.2.1.17, 4.2.1.55), encoded by rpr22_CDS537. KEGG R03026.
- H(+) + acetoacetyl-CoA(4-) + NADPH ⇌ (S)-3-hydroxybutanoyl-CoA(4-) + NADP(+) in the intracellular. (S)-3-Hydroxybutanoyl-CoA:NADP+ oxidoreductase (EC 1.1.1.157, 1.1.1.35), encoded by rpr22_CDS537. KEGG R01976.
- CoA + acetoacetyl-CoA(4-) ⇌ 2 acetyl-CoA(4-) in the intracellular. Acetyl-CoA:acetyl-CoA C-acetyltransferase (EC 2.3.1.16, 2.3.1.9), encoded by rpr22_CDS717. KEGG R00238.
- 2 H(+) + 3-carboxy-cis,cis-muconate(3-) ⇌ 3,4-dihydroxybenzoate + dioxygen in the intracellular. Protocatechuate:oxygen 3,4-oxidoreductase (decyclizing) (EC 1.13.11.3), encoded by rpr22_CDS386. KEGG R01631.